# Metabolic pathways - Candidatus Woesearchaeota archaeon NC_groundwater_85_Ag_S-0.1um_31_13
KEGG pathway war01100
Organism: Candidatus Woesearchaeota archaeon NC_groundwater_85_Ag_S-0.1um_31_13 (Prokaryotes > Archaea > Woesearchaeota > unclassified Woesearchaeota)
Derived from the reference map by orthology, which does not show that the pathway is active here.
Only part of this genome's gene assignments is listed here.
Class: Pathway map

[Pyrimidine ribonucleotide biosynthesis, UMP => UDP/UTP,CDP/CTP (module M00052, partly present)]
1. UMP <=> UDP. ATP + UMP <=> ADP + UDP (R00158, EC 2.7.4.22). Catalysed by uridylate kinase: pyrH (HYS32_03685).
2. UDP <=> UTP. Reaction R00156.
3. UTP <=> CTP. ATP + UTP + Ammonia <=> ADP + Orthophosphate + CTP (R00571, EC 6.3.4.2). Catalysed by CTP synthase: pyrG (HYS32_01445). Alternatively: ATP + UTP + L-Glutamine + H2O <=> ADP + Orthophosphate + CTP + L-Glutamate (R00573, EC 6.3.4.2). Catalysed by CTP synthase: pyrG.
4. CTP <=> CDP. Reaction R00570.

[Further reactions]
  Dolichyl phosphate <=> N-Acetyl-D-glucosaminyldiphosphodolichol. UDP-N-acetyl-alpha-D-glucosamine + Dolichyl phosphate <=> UMP + N-Acetyl-D-glucosaminyldiphosphodolichol (R05969, EC 2.7.8.15). Catalysed by UDP-N-acetylglucosamine--dolichyl-phosphate N-acetylglucosaminephosphotransferase: HYS32_02870.
  5-Phospho-alpha-D-ribose 1-diphosphate + L-Glutamine <=> 5-Phosphoribosylamine. 5-Phosphoribosylamine + Diphosphate + L-Glutamate <=> L-Glutamine + 5-Phospho-alpha-D-ribose 1-diphosphate + H2O (R01072, EC 2.4.2.14). Catalysed by amidophosphoribosyltransferase: HYS32_03340.
  1-(5'-Phosphoribosyl)-5-amino-4-imidazolecarboxamide <=> 1-(5'-Phosphoribosyl)-5-formamido-4-imidazolecarboxamide. 10-Formyltetrahydrofolate + 1-(5'-Phosphoribosyl)-5-amino-4-imidazolecarboxamide <=> Tetrahydrofolate + 1-(5'-Phosphoribosyl)-5-formamido-4-imidazolecarboxamide (R04560, EC 2.1.2.3). Catalysed by phosphoribosylaminoimidazolecarboxamide formyltransferase / IMP cyclohydrolase: HYS32_04385.
  1-(5'-Phosphoribosyl)-5-formamido-4-imidazolecarboxamide <=> IMP. IMP + H2O <=> 1-(5'-Phosphoribosyl)-5-formamido-4-imidazolecarboxamide (R01127, EC 3.5.4.10). Catalysed by phosphoribosylaminoimidazolecarboxamide formyltransferase / IMP cyclohydrolase: HYS32_04385.
  L-Glutamate <=> L-Glutamyl-tRNA(Glu). tRNA(Glu) + L-Glutamate + ATP <=> L-Glutamyl-tRNA(Glu) + Diphosphate + AMP (R05578, EC 6.1.1.17). Catalysed by glutamyl-tRNA synthetase: gltX (HYS32_04570).
  Adenylyl-[sulfur-carrier protein] <=> Thiocarboxy-[sulfur-carrier protein]. [Enzyme]-S-sulfanylcysteine + Adenylyl-[sulfur-carrier protein] + Reduced acceptor <=> AMP + Thiocarboxy-[sulfur-carrier protein] + [Enzyme]-cysteine + Acceptor (R07461, EC 2.8.1.4). Catalysed by tRNA uracil 4-sulfurtransferase: thiI (HYS32_03415).
  Carbamoyl phosphate <=> N-Carbamoyl-L-aspartate. Carbamoyl phosphate + L-Aspartate <=> Orthophosphate + N-Carbamoyl-L-aspartate (R01397, EC 2.1.3.2). Catalysed by aspartate carbamoyltransferase catalytic subunit: pyrB (HYS32_03665).
  dTMP <=> dTDP. ATP + dTMP <=> ADP + dTDP (R02094, EC 2.7.4.9). Catalysed by dTMP kinase: tmk (HYS32_00755), HYS32_02305.
  Carbamoyl phosphate <=> L-Citrulline. Carbamoyl phosphate + L-Ornithine <=> Orthophosphate + L-Citrulline (R01398, EC 2.1.3.3). Catalysed by ornithine carbamoyltransferase: argF (HYS32_03520).
  dTDP-glucose <=> dTDP-4-oxo-6-deoxy-D-glucose. dTDP-glucose <=> dTDP-4-oxo-6-deoxy-D-glucose + H2O (R06513, EC 4.2.1.46). Catalysed by dTDP-glucose 4,6-dehydratase: HYS32_00960.
  UDP-2,3-diacetamido-2,3-dideoxy-alpha-D-glucuronate <=> UDP-2,3-diacetamido-2,3-dideoxy-alpha-D-mannuronate (R09600, EC 5.1.3.23). Catalysed by UDP-GlcNAc3NAcA epimerase: wecB (HYS32_02725).
  Pyruvate <=> Acetyl-CoA. Pyruvate + CoA + NAD+ <=> Acetyl-CoA + CO2 + NADH + H+ (R00209, EC 1.2.1.104). Catalysed by pyruvate dehydrogenase E1 component subunit alpha: pdhA (HYS32_00685); pyruvate dehydrogenase E2 component (dihydrolipoyllysine-residue acetyltransferase): HYS32_00705.
  dUDP <=> dUMP. ATP + dUMP <=> ADP + dUDP (R02098, EC 2.7.4.9). Catalysed by dTMP kinase: tmk, HYS32_02305.
  2,5-Dioxopentanoate <=> 2-Oxoglutarate. 2,5-Dioxopentanoate + NAD+ + H2O <=> 2-Oxoglutarate + NADH + H+ (R11768, EC 1.2.1.-). Catalysed by alpha-ketoglutaric semialdehyde dehydrogenase: HYS32_03500.
  L-Asparagine <=> L-Aspartate. ATP + L-Aspartate + L-Glutamine + H2O <=> AMP + Diphosphate + L-Asparagine + L-Glutamate (R00578, EC 6.3.5.4). Catalysed by asparagine synthase (glutamine-hydrolysing): HYS32_01035.
  Glutaminyl-tRNA <=> L-Glutamyl-tRNA(Gln). Glutaminyl-tRNA + L-Glutamate + Orthophosphate + ADP <=> L-Glutamyl-tRNA(Gln) + L-Glutamine + ATP + H2O (R03905, EC 6.3.5.7). Catalysed by glutamyl-tRNA(Gln) amidotransferase subunit E: gatE (HYS32_00600).
  L-Selenomethionine <=> Selenomethionyl-tRNA(Met). ATP + L-Selenomethionine + tRNA(Met) <=> AMP + Diphosphate + Selenomethionyl-tRNA(Met) (R04773, EC 6.1.1.10). Catalysed by methionyl-tRNA synthetase: metG (HYS32_02060).
